A KEGG organism pathway
Organism: Candidate division SR1 bacterium RAAC1_SR1_1 (Prokaryotes > Bacteria > Bacteria incertae sedis > unclassified Absconditabacteria)
Derived from the reference map by orthology, which does not show that the pathway is active here.
Only part of this genome's gene assignments is listed here.

Reactions:
* Pyruvate <=> Acetyl-CoA. 2 Reduced ferredoxin + Acetyl-CoA + CO2 + 2 H+ <=> 2 Oxidized ferredoxin + Pyruvate + CoA (R01196, EC 1.2.7.11). Catalysed by 2-oxoglutarate/2-oxoacid ferredoxin oxidoreductase subunit alpha: P148_SR1C001G0449; 2-oxoglutarate/2-oxoacid ferredoxin oxidoreductase subunit beta: P148_SR1C001G0450.
* Pyruvate <=> Phosphoenolpyruvate. ATP + Pyruvate + Orthophosphate <=> AMP + Phosphoenolpyruvate + Diphosphate (R00206, EC 2.7.9.1). Catalysed by pyruvate, orthophosphate dikinase: P148_SR1C001G0082.
* Phosphoenolpyruvate => Pyruvate. ATP + Pyruvate <=> ADP + Phosphoenolpyruvate (R00200, EC 2.7.1.40). Catalysed by pyruvate kinase: P148_SR1C001G0224, P148_SR1C001G0537, P148_SR1C001G0946.
* Acetyl-CoA + Formate <=> Pyruvate. Acetyl-CoA + Formate <=> CoA + Pyruvate (R00212, EC 2.3.1.54). Catalysed by formate C-acetyltransferase: P148_SR1C001G0583.
* Phosphoenolpyruvate => Pyruvate. Nucleoside triphosphate + Pyruvate <=> NDP + Phosphoenolpyruvate (R02320, EC 2.7.1.40). Catalysed by pyruvate kinase: P148_SR1C001G0224, P148_SR1C001G0537, P148_SR1C001G0946.

The pathway described above: Pyruvate metabolism - Candidate division SR1 bacterium RAAC1_SR1_1
KEGG pathway srb00620
Class: Metabolism > Carbohydrate metabolism
